Vitamin B6 metabolism in Ralstonia pickettii NBRC 102503
Subsystem of AGORA2 Ralstonia pickettii NBRC 102503, a genome-scale metabolic model of Ralstonia pickettii NBRC 102503, version 2.01. It holds 10 reactions and 8 genes.

1. Erythrose 4-phosphate dehydrogenase (E4PD), EC 1.2.1.72
   D-Erythrose 4-phosphate + H2O + NAD+ <=> 4-Phospho-D-erythronate + 2 H+ + NADH  (cytosol)
   Genes: RP3_RS15255
   MetaNetX MNXR1822

2. pyridoxine 5-phosphate synthase (PDX5PSYN), EC 2.6.99.2
   3-Amino-2-oxopropyl phosphate + 1-deoxy-D-xylulose 5-phosphate => 2 H2O + H+ + Pyridoxine 5-phosphate + phosphate  (cytosol)
   Genes: RP3_RS00450
   MetaNetX MNXR8716

3. Pyridoxine 5-Phosphate Oxidase (PDX5PO), EC 1.4.3.5
   O2 + Pyridoxine 5-phosphate => Hydrogen peroxide + Pyridoxal 5-phosphate  (cytosol)
   Genes: RP3_RS01495
   MetaNetX MNXR4138

4. pyridoxine 5-phosphate oxidase (anaerboic (PDX5PO2), EC 1.4.3.5
   NAD+ + Pyridoxine 5-phosphate => H+ + NADH + Pyridoxal 5-phosphate  (cytosol)

5. Pyridoxine biosynthesis glutamine amidotransferase (PLPS), EC 2.4.2.-
   Glyceraldehyde 3-phosphate + L-glutamine + D-ribulose 5-phosphate(2-) => L-glutamate + 3 H2O + H+ + phosphate + Pyridoxal 5-phosphate  (cytosol)
   MetaNetX MNXR79873

6. O-Phospho-4-hydroxy-L-threonine:2-oxoglutarate aminotransferase (OHPBAT), EC 2.6.1.52
   L-glutamate + 2-Oxo-3-hydroxy-4-phosphobutanoate <=> 2-Oxoglutarate + O-Phospho-4-hydroxy-L-threonine  (cytosol)
   Genes: RP3_RS01215
   MetaNetX MNXR32039

7. 4-Hydroxy-L-threonine synthase (4HTHRS), EC 4.2.3.1
   H2O + O-Phospho-4-hydroxy-L-threonine => 4-Hydroxy-L-threonine + phosphate  (cytosol)
   Genes: RP3_RS07660
   MetaNetX MNXR239

8. NAD-dependent threonine 4-phosphate dehydrogenase (PHTHRDH), EC 1.1.1.262
   NAD+ + O-Phospho-4-hydroxy-L-threonine <=> 2-Amino-3-oxo-4-phosphonooxybutyrate + H+ + NADH  (cytosol)
   Genes: RP3_RS15325 or RP3_RS21930
   MetaNetX MNXR85368

9. Pyridoxamine 5-Phosphate Oxidase (PYAM5POr), EC 1.4.3.5
   H2O + O2 + Pyridoxamine 5-phosphate => Hydrogen peroxide + Ammonium + Pyridoxal 5-phosphate  (cytosol)
   Genes: RP3_RS01495
   MetaNetX MNXR84084

10. Pyridoxine:Oxygen Oxidoreductase (Deaminating) irreversible (r0389i)
   O2 + Pyridoxine => Hydrogen peroxide + Pyridoxal  (cytosol)
   Genes: RP3_RS17195

Genes: RP3_RS07660, RP3_RS15255, RP3_RS01215, RP3_RS01495, RP3_RS00450, RP3_RS15325, RP3_RS21930, RP3_RS17195